One subsystem of Path2Models BMID000000140567, a genome-scale metabolic model of Mycoplasma hyopneumoniae (strain 232): 11 reactions and 10 genes.
The model assigns no subsystems; reactions are grouped by the KEGG pathway of their KEGG reaction, so a group may be only a fragment of its pathway. Arrows are two-way because the pipeline did not curate directions.

1. sn-Glycero-3-phosphoethanolamine glycerophosphohydrolase, EC 3.1.4.2, 3.1.4.46
   H2O + sn-glycero-3-phosphoethanolamine zwitterion <-> H(+) + ethanolamine + sn-glycerol 3-phosphate(2-)  (intracellular)
   Genes: mhp317

2. sn-Glycerol-3-phosphate:(acceptor) 2-oxidoreductase, EC 1.1.5.3, 1.1.99.5
   H(+) + sn-glycerol 3-phosphate(2-) + FAD <-> H(+) + FADH2 + glycerone phosphate  (intracellular)
   Genes: mhp606

3. sn-Glycerol-3-phosphate:NADP+ 2-oxidoreductase, EC 1.1.1.261, 1.1.1.94
   H(+) + NADPH + glycerone phosphate <-> NADP(+) + sn-glycerol 3-phosphate(2-)  (intracellular)

4. sn-Glycero-3-phosphocholine glycerophosphohydrolase, EC 3.1.4.2, 3.1.4.46
   H2O + L-alpha-glycerophosphocholine <-> H(+) + sn-glycerol 3-phosphate(2-) + choline  (intracellular)
   Genes: mhp317

5. CDP-diacylglycerol:sn-glycerol-3-phosphate 3-phosphatidyltransferase, EC 2.7.8.5
   H(+) + CMP + 3-(3-sn-phosphatidyl)-sn-glycerol 1-phosphate <-> a CDP-diacylglycerol + sn-glycerol 3-phosphate(2-)  (intracellular)
   Genes: mhp099 or MetaCyc_GH8B_98_MONOMER

6. CTP:phosphatidate cytidyltransferase, EC 2.7.7.41
   H(+) + diphosphate(3-) + a CDP-diacylglycerol <-> H(+) + a 1,2-diacylglycerol-3-phosphate + CTP(3-)  (intracellular)
   Genes: mhp550 or MetaCyc_GH8B_574_MONOMER

7. acyl-CoA:1-acyl-sn-glycerol-3-phosphate 2-O-acyltransferase, EC 2.3.1.51
   a 1,2-diacylglycerol-3-phosphate + CoA <-> 1-acyl-sn-glycerol 3-phosphate + acyl-CoA  (intracellular)
   Genes: mhp652 or MetaCyc_GH8B_677_MONOMER

8. acyl-CoA:sn-glycerol-3-phosphate 1-O-acyltransferase, EC 2.3.1.15
   CoA + 1-acyl-sn-glycerol 3-phosphate <-> acyl-CoA + sn-glycerol 3-phosphate(2-)  (intracellular)

9. CDP-diacylglycerol:phosphatidylglycerol 3-phosphatidyltransferase, EC 2.7.8.-, 2.7.8.5
   H(+) + CMP + a cardiolipin <-> a CDP-diacylglycerol + sn-glycerol 3-phosphate(2-)  (intracellular)
   Genes: mhp040 or MetaCyc_GH8B_40_MONOMER

10. R07390, EC 2.7.8.-
   alditol + a cardiolipin <-> 2 sn-glycerol 3-phosphate(2-)  (intracellular)
   Genes: mhp040 or MetaCyc_GH8B_40_MONOMER

11. Phosphatidylglycerophosphate phosphohydrolase, EC 3.1.3.27
   H2O + 3-(3-sn-phosphatidyl)-sn-glycerol 1-phosphate <-> sn-glycerol 3-phosphate(2-) + phosphate  (intracellular)

Subsystem: Glycerophospholipid metabolism